Organism: Pseudomonas aeruginosa
Category: Metabolite Pathway / Metabolic
Propagated by homology from SMP0001406

Steps:
1. Dihydroxyacetone phosphate + Hydrogen Ion + NADPH => NADP + Glycerol 3-phosphate; enzyme: glycerol-3-phosphate dehydrogenase (aerobic); EC 1.1.1.94
2. CDP-DG(14:0/19:0cycw7) + Glycerol 3-phosphate => Cytidine monophosphate + Hydrogen Ion + PGP(14:0/19:0cycw7); EC 2.7.8.5
3. Water + PGP(14:0/19:0cycw7) => PG(14:0/19:0cycw7) + Phosphate; enzyme: phosphatidylglycerophosphatase
4. PG(16:0/19:0cycw7) + PG(14:0/19:0cycw7) => Glycerol + CL(16:0/19:0cycw7/14:0/19:0cycw7); enzyme: cardiolipin synthase (clsA); EC 2.7.8.-
5. acyl-[acp] + Glycerol 3-phosphate => a holo-[acyl-carrier protein] + LPA(16:0/0:0); enzyme: Glycerol-3-phosphate acyltransferase (plsB); EC 2.3.1.15
6. LPA(16:0/0:0) + acyl-[acp] => a holo-[acyl-carrier protein] + PA(16:0/19:0cycw7); EC 2.3.1.51
7. Cytidine triphosphate + Hydrogen Ion + PA(16:0/19:0cycw7) => CDP-DG(16:0/19:0cycw7) + Pyrophosphate
8. L-Serine + CDP-DG(16:0/19:0cycw7) => Cytidine monophosphate + PS(16:0/19:0cycw7) + Hydrogen Ion
9. PS(16:0/19:0cycw7) + Hydrogen Ion => Carbon dioxide + PE(16:0/19:0cycw7); enzyme: Phosphatidylserine decarboxylase proenzyme (psd)
10. PE(16:0/19:0cycw7) + PG(14:0/19:0cycw7) => Ethanolamine + CL(16:0/19:0cycw7/14:0/19:0cycw7)
11. LPA(16:0/0:0) + 11,12-Methyleneoctadecanoyl-CoA => Coenzyme A + PA(16:0/19:0cycw7)
12. Palmityl-CoA + Glycerol 3-phosphate => Coenzyme A + LPA(16:0/0:0); enzyme: Glycerol-3-phosphate acyltransferase (plsB)

Linked pathways:
Glycolysis and Pyruvate Dehydrogenase (SMP0000807) via Dihydroxyacetone phosphate

Proteins:
Cardiolipin synthase A (clsA, B7V5T6); acyl-[acp]; Phosphatidylserine decarboxylase proenzyme (psd, A6VD70); Glycerol-3-phosphate acyltransferase (plsB, B7V2U0)

Metabolites:
11,12-Methyleneoctadecanoyl-CoA; CDP-DG(14:0/19:0cycw7); CDP-DG(16:0/19:0cycw7); CL(16:0/19:0cycw7/14:0/19:0cycw7); Carbon dioxide; Coenzyme A; Cytidine monophosphate; Cytidine triphosphate; Dihydroxyacetone phosphate; Ethanolamine; Glycerol; Glycerol 3-phosphate; Hydrogen Ion; L-Serine; LPA(16:0/0:0); NADP; NADPH; PA(16:0/19:0cycw7); PE(16:0/19:0cycw7); PG(14:0/19:0cycw7); PG(16:0/19:0cycw7); PGP(14:0/19:0cycw7); PS(16:0/19:0cycw7); Palmityl-CoA; Phosphate; Pyrophosphate; Water; a holo-[acyl-carrier protein]

Summary:
Phospholipids are membrane components in P. aeruginosa. All phospholipids contain sn-glycerol-3-phosphate esterified with fatty acids at the sn-1 and sn-2 positions. The reaction starts from a glycerone phosphate (dihydroxyacetone phosphate) produced in glycolysis. The glycerone phosphate is transformed into an sn-glycerol 3-phosphate (glycerol 3 phosphate) by NADPH-driven glycerol-3-phosphate dehydrogenase. sn-Glycerol 3-phosphate is transformed to a 1-acyl-sn-glycerol 3-phosphate (lysophosphatidic acid). This can be achieved by an sn-glycerol-3-phosphate acyltransferase that interacts either with a long-chain acyl-CoA or with an acyl-[acp]. The 1-acyl-sn-glycerol 3-phosphate is transformed into a 1,2-diacyl-sn-glycerol 3-phosphate (phosphatidic acid) through a 1-acylglycerol-3-phosphate O-acyltransferase. This compound is then converted into a CPD-diacylglycerol through a CTP phosphatidate cytididyltransferase. CPD-diacylglycerol can be transformed either into an L-1-phosphatidylserine or an L-1-phosphatidylglycerol-phosphate through a phosphatidylserine synthase or a phosphatidylglycerophosphate synthase, respectively. The L-1-phosphatidylserine transforms into L-1-phosphatidylethanolamine through a phosphatidylserine decarboxylase. On the other hand, L-1-phosphatidylglycerol-phosphate gets transformed into an L-1-phosphatidyl-glycerol through a phosphatidylglycerophosphatase. These 2 products combine to produce a cardiolipin and an ethanolamine. The L-1 phosphatidyl-glycerol can also interact with cardiolipin synthase resulting in a glycerol and a cardiolipin.

References:
PMID 17038190, PMID 28767643, PMID 8654980, PMID 10984043, PMID 19047519

Pathway: Phospholipid Biosynthesis CL(16:0/19:0cycw7/14:0/19:0cycw7) (SMP0121717, PW123025)